# Thiamine metabolism - Thermosynechococcus sp. TA-1
KEGG pathway they00730
Organism: Thermosynechococcus sp. TA-1 (Prokaryotes > Bacteria > Cyanobacteriota > Thermosynechococcus)
Projected from a reference pathway through KEGG orthologs, so not all of it need apply to this organism.
Only part of this genome's gene assignments is listed here.
Class: Metabolism > Metabolism of cofactors and vitamins

[Reactions]
Aminoimidazole ribotide => 4-Amino-2-methyl-5-(phosphooxymethyl)pyrimidine. Aminoimidazole ribotide + S-Adenosyl-L-methionine <=> 4-Amino-2-methyl-5-(phosphooxymethyl)pyrimidine + 5'-Deoxyadenosine + L-Methionine + Formate + CO (R03472, EC 4.1.99.17). Catalysed by phosphomethylpyrimidine synthase: thiC (JW907_00410).
Glycine => Iminoglycine. Glycine + Oxygen <=> Iminoglycine + Hydrogen peroxide (R07463, EC 1.4.3.19). Catalysed by glycine oxidase: thiO (JW907_10755).
Thiamin monophosphate => Thiamine. Thiamin monophosphate + H2O <=> Thiamine + Orthophosphate (R02135, EC 3.1.3.100). Catalysed by ribosome biogenesis GTPase / thiamine phosphate phosphatase: rsgA (JW907_05845).
Thiamin diphosphate => Thiamin monophosphate. Thiamin diphosphate + H2O <=> Thiamin monophosphate + Orthophosphate (R00615, EC 3.6.1.-). Catalysed by ribosome biogenesis GTPase / thiamine phosphate phosphatase: rsgA.
Thiamin diphosphate => Thiamin triphosphate. Thiamin diphosphate + ADP <=> Thiamin triphosphate + AMP (R11319, EC 2.7.4.3). Catalysed by adenylate kinase: JW907_06155.
